ModelinRefCondition_dna5mtc (SystemsBioinformatics/cbmpy): Starch and sucrose metabolism
Organism: an organism or community that the file does not name
3 reactions.
The model file names no subsystems; reactions are grouped by the subsystem or pathway that their identifiers have in BiGG, VMH, KEGG or MetaCyc, so a group may be only a fragment of its pathway.

- Glycerol 3-phosphate + ADPglucose → ADP + H+ + 2-(beta-D-Glucosyl)-sn-glycerol 3-phosphate in the cytosol. glucosylglycerol-phosphate synthase (EC 2.4.1.213), no gene assigned.
- H2O + 2-(beta-D-Glucosyl)-sn-glycerol 3-phosphate → Phosphate + 2-(beta-D-Glucosyl)-sn-glycerol in the cytosol. glucosylglycerol 3-phosphatase (EC 3.1.3.69), no gene assigned.
- H2O + Maltose → 2 D-Glucose in the cytosol. alpha-glucosidase (EC 3.2.1.20), no gene assigned.